A KEGG organism pathway
Organism: Sphingobium sp. YG1 (Prokaryotes > Bacteria > Alphaproteobacteria > Sphingobium)
Genes are placed on KEGG's reference pathway by orthology. The organism may not use every step.

[Reactions]
  Phthalate => cis-4,5-Dihydroxycyclohexa-1(6),2-diene-1,2-dicarboxylate. Phthalate + Oxygen + NADH + H+ <=> cis-4,5-Dihydroxycyclohexa-1(6),2-diene-1,2-dicarboxylate + NAD+ (R03630, EC 1.14.12.7). Catalysed by phthalate 4,5-dioxygenase: YGS_C1P1166.
  3,4-Dihydroxybenzoate => 4-Carboxy-2-hydroxymuconate semialdehyde. 3,4-Dihydroxybenzoate + Oxygen <=> 4-Carboxy-2-hydroxymuconate semialdehyde (R01632, EC 1.13.11.8). Catalysed by protocatechuate 4,5-dioxygenase, alpha chain: YGS_C2P1460; protocatechuate 4,5-dioxygenase, beta chain: YGS_C2P1459.

This pathway is Polycyclic aromatic hydrocarbon degradation - Sphingobium sp. YG1.
KEGG pathway spyg00624
Class: Metabolism > Xenobiotics biodegradation and metabolism
